Path2Models BMID000000140396: Amino sugar and nucleotide sugar metabolism
Organism: Desulfovibrio desulfuricans ND132
36 reactions and 42 genes.
The model assigns no subsystems; reactions are grouped by the KEGG pathway of their KEGG reaction, so a group may be only a fragment of its pathway. Arrows are two-way because the pipeline did not curate directions.

- UDP-D-glucose(2-) <-> UDP-alpha-D-galactose in the intracellular. UDP-glucose 4-epimerase (EC 5.1.3.2), encoded by DND132_1184 or DND132_2435 or MetaCyc_GH21_1218_MONOMER.
- alpha-D-galactose 1-phosphate(2-) + UDP-D-glucose(2-) <-> alpha-D-glucose 1-phosphate(2-) + UDP-alpha-D-galactose in the intracellular. UDP-glucose:alpha-D-galactose-1-phosphate uridylyltransferase (EC 2.7.7.12), encoded by DND132_2936 or MetaCyc_GH21_2992_MONOMER.
- alpha-D-glucose 6-phosphate(2-) <-> alpha-D-glucose 1-phosphate(2-) in the intracellular. alpha-D-Glucose 1-phosphate 1,6-phosphomutase (EC 5.4.2.10, 5.4.2.2, 5.4.2.5, 5.4.2.6, 5.4.2.8), encoded by DND132_1316 or MetaCyc_GH21_1351_MONOMER.
- H(+) + diphosphate(3-) + UDP-D-glucose(2-) <-> H(+) + UTP (3-) + alpha-D-glucose 1-phosphate(2-) in the intracellular. UTP:alpha-D-glucose-1-phosphate uridylyltransferase (EC 2.7.7.9), encoded by DND132_0874.
- H(+) + diphosphate(3-) + UDP-N-acetyl-alpha-D-glucosamine(2-) <-> H(+) + UTP (3-) + N-acetyl-alpha-D-glucosamine 1-phosphate(2-) in the intracellular. UTP:N-acetyl-alpha-D-glucosamine-1-phosphate uridylyltransferase (EC 2.7.7.23), encoded by DND132_1877 or MetaCyc_GH21_1918_MONOMER.
- H(+) + CoA + N-acetyl-alpha-D-glucosamine 1-phosphate(2-) <-> acetyl-CoA(4-) + alpha-D-glucosamine 1-phosphate(1-) in the intracellular. Acetyl-CoA:D-glucosamine-1-phosphate N-acetyltransferase (EC 2.3.1.157), encoded by DND132_1877 or MetaCyc_GH21_1918_MONOMER.
- alpha-D-glucosamine 1-phosphate(1-) <-> 2-ammonio-2-deoxy-D-glucopyranose 6-phosphate(1-) in the intracellular. D-Glucosamine 1-phosphate 1,6-phosphomutase (EC 5.4.2.10, 5.4.2.2), encoded by DND132_0875 or MetaCyc_GH21_901_MONOMER.
- L-glutamine zwitterion + beta-D-fructofuranose 6-phosphate(2-) <-> 2-ammonio-2-deoxy-D-glucopyranose 6-phosphate(1-) + L-glutamate in the intracellular. L-glutamine:D-fructose-6-phosphate isomerase (deaminating) (EC 2.6.1.16), encoded by DND132_1196 or DND132_2970 or DND132_1973 or DND132_3249 or MetaCyc_GH21_1230_MONOMER or MetaCyc_GH21_3026_MONOMER.
- H2O + 2-ammonio-2-deoxy-D-glucopyranose 6-phosphate(1-) <-> NH4(+) + beta-D-fructofuranose 6-phosphate(2-) in the intracellular. D-glucosamine-6-phosphate aminohydrolase (ketol isomerizing) (EC 3.5.99.6), encoded by DND132_1973 or DND132_3249 or DND132_1196 or DND132_2970.
- beta-D-fructofuranose 6-phosphate(2-) <-> alpha-D-glucose 6-phosphate(2-) in the intracellular. alpha-D-Glucose 6-phosphate ketol-isomerase (EC 5.3.1.9), encoded by DND132_2666.
- H(+) + alpha-D-glucose 6-phosphate(2-) + ADP <-> ATP + alpha-D-glucose in the intracellular. ATP:alpha-D-glucose 6-phosphotransferase (EC 2.7.1.1, 2.7.1.2), encoded by DND132_0596.
- an oligophosphate + alpha-D-glucose <-> an oligophosphate + alpha-D-glucose 6-phosphate(2-) in the intracellular. Polyphosphate:D-glucose 6-phosphotransferase (EC 2.7.1.63), encoded by DND132_0596.
- H(+) + ADP + beta-D-fructofuranose 6-phosphate(2-) <-> beta-D-fructofuranose + ATP in the intracellular. ATP:D-fructose 6-phosphotransferase (EC 2.7.1.1, 2.7.1.4), encoded by DND132_1837.
- beta-D-fructofuranose 6-phosphate(2-) <-> D-mannopyranose 6-phosphate(2-) in the intracellular. D-mannose-6-phosphate aldose-ketose-isomerase (EC 5.3.1.8), encoded by MetaCyc_GH21_115_MONOMER or MetaCyc_GH21_1231_MONOMER.
- 2 H(+) + D-mannopyranose 6-phosphate(2-) + Protein histidine <-> D-mannopyranose + Protein N(pi)-phospho-L-histidine in the intracellular. Protein-N(pai)-phosphohistidine:sugar N(pai)-phosphotransferase (EC 2.7.1.69), encoded by DND132_0535 or DND132_0537 or DND132_2702.
- H(+) + D-mannopyranose 6-phosphate(2-) + ADP <-> D-mannopyranose + ATP in the intracellular. ATP:D-mannose 6-phosphotransferase (EC 2.7.1.1, 2.7.1.7), encoded by DND132_0535 or DND132_0537 or DND132_2702.
- alpha-D-mannose 1-phosphate(2-) <-> D-mannopyranose 6-phosphate(2-) in the intracellular. D-mannose 6-phosphate 1,6-phosphomutase (EC 5.4.2.8), encoded by DND132_1316 or MetaCyc_GH21_901_MONOMER.
- H(+) + diphosphate(3-) + UDP-alpha-D-galactose <-> H(+) + UTP (3-) + alpha-D-galactose 1-phosphate(2-) in the intracellular. UTP:alpha-D-galactose-1-phosphate uridylyltransferase (EC 2.7.7.10), encoded by DND132_2936 or MetaCyc_GH21_2992_MONOMER.
- H(+) + alpha-D-galactose 1-phosphate(2-) + ADP <-> ATP + D-galactopyranose in the intracellular. ATP:D-galactose 1-phosphotransferase (EC 2.7.1.6), encoded by DND132_2937.
- UDP-alpha-D-galacturonate <-> UDP-alpha-D-glucuronate(3-) in the intracellular. UDP-glucuronate 4-epimerase (EC 5.1.3.6), encoded by DND132_2271.
- H2O + UDP-D-glucose(2-) + 2 NAD(+) <-> 3 H(+) + 2 NADH(2-) + UDP-alpha-D-glucuronate(3-) in the intracellular. UDP-glucose:NAD+ 6-oxidoreductase (EC 1.1.1.22), encoded by DND132_0359.
- H(+) + NADH(2-) + UDP-N-acetyl-3-O-(1-carboxylatovinyl)-alpha-D-glucosamine <-> UDP-N-acetyl-alpha-D-muramate + NAD(+) in the intracellular. UDP-N-acetylmuramate:NADP+ oxidoreductase (EC 1.1.1.158), encoded by DND132_1647.
- H2O + 2 NAD(+) + UDP-N-acetyl-alpha-D-galactosamine <-> 2 H(+) + H(+) + 2 NADH(2-) + UDP-N-2-acetamido-2-deoxy-alpha-D-glucuronate in the intracellular. R06894 (EC 1.1.1.-), encoded by DND132_1765.
- H(+) + UDP-N-acetyl-3-O-(1-carboxylatovinyl)-alpha-D-glucosamine + NADPH <-> NADP(+) + UDP-N-acetyl-alpha-D-muramate in the intracellular. UDP-N-acetylmuramate:NADP+ oxidoreductase (EC 1.1.1.158), encoded by DND132_1647 or MetaCyc_GH21_1688_MONOMER.
- UDP-N-acetyl-alpha-D-glucosamine(2-) + phosphoenolpyruvate <-> UDP-N-acetyl-3-O-(1-carboxylatovinyl)-alpha-D-glucosamine + phosphate in the intracellular. Phosphoenolpyruvate:UDP-N-acetyl-D-glucosamine 1-carboxyvinyl-transferase (EC 2.5.1.7), encoded by DND132_0946 or MetaCyc_GH21_975_MONOMER.
- N,N'-diacetylchitobiose + H2O <-> 2 N-acetyl-D-glucosamine in the intracellular. chitobiose N-acetylglucosaminohydrolase (EC 3.2.1.52), encoded by DND132_3253.
- CDP-4-dehydro-6-deoxy-D-glucose(2-) + H2O <-> CDP-D-glucose(2-) in the intracellular. CDPglucose 4,6-hydro-lyase (EC 4.2.1.45), encoded by DND132_0973 or MetaCyc_GH21_1004_MONOMER.
- UDP-2,3-diacetamido-2,3-dideoxy-alpha-D-glucuronate <-> UDP-2,3-diacetamido-2,3-dideoxy-alpha-D-mannuronate in the intracellular. 2,3-diacetamido-2,3-dideoxy-alpha-D-glucuronate 2-epimerase (EC 5.1.3.23), encoded by DND132_2429.
- N-acetyl-D-mannosamine-6-phosphate + H2O + phosphoenolpyruvate <-> N-acetylneuraminate-9-phosphate + phosphate in the intracellular. phosphoenolpyruvate:N-acetyl-D-mannosamine-6-phosphate C-(1-carboxyvinyl)transferase (phosphate-hydrolysing, 2-carboxy-2-oxoethyl-forming) (EC 2.5.1.56, 2.5.1.57), encoded by DND132_0780 or DND132_2824.
- H2O + UDP-N-acetyl-alpha-D-glucosamine(2-) <-> H(+) + UDP + N-acetyl-alpha-D-mannosamine in the intracellular. UDP-N-acetyl-D-glucosamine 2-epimerase (EC 3.2.1.-, 3.2.1.183, 5.1.3.14), encoded by MetaCyc_GH21_2474_MONOMER.
- H2O + N-acetyl-alpha-D-mannosamine + phosphoenolpyruvate <-> N-acetylneuraminate + phosphate in the intracellular. phosphoenolpyruvate:N-acetyl-D-mannosamine C-(1-carboxyvinyl)transferase (phosphate-hydrolysing, 2-carboxy-2-oxoethyl-forming) (EC 2.5.1.56, 4.1.3.19), encoded by DND132_0780 or DND132_2824.
- H(+) + diphosphate(3-) + CMP-N-acetyl-beta-neuraminate <-> N-acetylneuraminate + CTP(3-) in the intracellular. CTP:N-acetylneuraminate cytidylyltransferase (EC 2.7.7.43), encoded by DND132_0784.
- H(+) + diphosphate(3-) + CMP-N-glycoloyl-beta-neuraminate(2-) <-> N-glycoloylneuraminate + CTP(3-) in the intracellular. CTP:N-glycoloylneuraminate cytidylyltransferase (EC 2.7.7.43), encoded by DND132_0784.
- UDP-N-acetyl-alpha-D-glucosamine(2-) <-> UDP-N-acetyl-alpha-D-mannosamine in the intracellular. UDP-N-acetyl-D-glucosamine 2-epimerase (EC 5.1.3.14), encoded by MetaCyc_GH21_2474_MONOMER.
- H(+) + GDP-alpha-D-mannose + phosphate <-> H(+) + GDP(2-) + alpha-D-mannose 1-phosphate(2-) in the intracellular. GDP:D-mannose-1-phosphate guanylyltransferase (EC 2.7.7.22), encoded by MetaCyc_GH21_115_MONOMER or MetaCyc_GH21_1231_MONOMER.
- H(+) + GTP + alpha-D-mannose 1-phosphate(2-) <-> diphosphate(3-) + GDP-alpha-D-mannose in the intracellular. GTP:alpha-D-mannose-1-phosphate guanylyltransferase (EC 2.7.7.13), encoded by MetaCyc_GH21_115_MONOMER or MetaCyc_GH21_1231_MONOMER.

Genes: DND132_2666, DND132_1316, MetaCyc_GH21_1351_MONOMER, DND132_0596, DND132_0874, DND132_0359, DND132_0535, DND132_0537, DND132_2702, DND132_1837, MetaCyc_GH21_901_MONOMER, DND132_1184, DND132_2435, MetaCyc_GH21_1218_MONOMER, DND132_2936, MetaCyc_GH21_2992_MONOMER, DND132_2937, DND132_1196, DND132_2970, DND132_1973, DND132_3249, MetaCyc_GH21_1230_MONOMER, MetaCyc_GH21_3026_MONOMER, DND132_2271, DND132_1877, MetaCyc_GH21_1918_MONOMER, DND132_0784, DND132_0875, DND132_0946, MetaCyc_GH21_975_MONOMER, DND132_1647, MetaCyc_GH21_1688_MONOMER, DND132_0780, DND132_2824, DND132_3253, DND132_0973, MetaCyc_GH21_1004_MONOMER, DND132_1765, DND132_2429, MetaCyc_GH21_2474_MONOMER, MetaCyc_GH21_115_MONOMER, MetaCyc_GH21_1231_MONOMER